Biosynthesis of amino acids - Luteibacter pinisoli
KEGG pathway lpy01230
Organism: Luteibacter pinisoli (Prokaryotes > Bacteria > other Gammaproteobacteria > Luteibacter)
Projected from a reference pathway through KEGG orthologs, so not all of it need apply to this organism.
Class: Pathway map

This map presents a modular architecture of the biosynthesis pathways of twenty amino acids, which may be viewed as consisting of the core part and its extensions. The core part is the KEGG module for conversion of three-carbon compounds from glyceraldehyde-3P to pyruvate, together with the pathways around serine and glycine. This KEGG module is the most conserved one in the KEGG MODULE database and is found in almost all the completely sequenced genomes. The extensions are the pathways containing the reaction modules RM001, RM033, RM032, and RM002 for biosynthesis of branched-chain amino acids (left) and basic amino acids (bottom), and the pathways for biosynthesis of histidine and aromatic amino acids (top right). It is interesting to note that the so-called essential amino acids that cannot be synthesized in human and other organisms generally appear in these extensions. Furthermore, the bottom extension of basic amino acids appears to be most divergent containing multiple pathways for lysine biosynthesis and multiple gene sets for arginine biosynthesis.

Valine/isoleucine biosynthesis, pyruvate => valine / 2-oxobutanoate => isoleucine (module M00019, complete in this genome)
Step 1: Pyruvate => (S)-2-Acetolactate. (S)-2-Acetolactate + CO2 <=> 2 Pyruvate (R00226, EC 2.2.1.6). Catalysed by acetolactate synthase I/II/III large subunit: ilvB (FIV34_19510); acetolactate synthase I/III small subunit: ilvN (FIV34_19515).
Step 2: (S)-2-Acetolactate <=> 3-Hydroxy-3-methyl-2-oxobutanoic acid (R05071, EC 1.1.1.86). Catalysed by ketol-acid reductoisomerase: ilvC (FIV34_19505).
Step 3: 3-Hydroxy-3-methyl-2-oxobutanoic acid => (R)-2,3-Dihydroxy-3-methylbutanoate. (R)-2,3-Dihydroxy-3-methylbutanoate + NADP+ <=> 3-Hydroxy-3-methyl-2-oxobutanoic acid + NADPH + H+ (R04440, EC 1.1.1.86). Catalysed by ketol-acid reductoisomerase: ilvC.
Alternative to steps 2-3: (S)-2-Acetolactate => (R)-2,3-Dihydroxy-3-methylbutanoate. (R)-2,3-Dihydroxy-3-methylbutanoate + NADP+ <=> (S)-2-Acetolactate + NADPH + H+ (R04439, EC 1.1.1.86). Catalysed by ketol-acid reductoisomerase: ilvC.
Step 4: (R)-2,3-Dihydroxy-3-methylbutanoate => 3-Methyl-2-oxobutanoic acid. (R)-2,3-Dihydroxy-3-methylbutanoate <=> 3-Methyl-2-oxobutanoic acid + H2O (R04441, EC 4.2.1.9). Catalysed by dihydroxy-acid dehydratase: ilvD (FIV34_19500).
Step 5: 3-Methyl-2-oxobutanoic acid <=> L-Valine. L-Valine + 2-Oxoglutarate <=> 3-Methyl-2-oxobutanoic acid + L-Glutamate (R01214, EC 2.6.1.42). Catalysed by branched-chain amino acid aminotransferase: FIV34_03160, FIV34_19480.
Step 6: New starting compound: 2-Oxobutanoate => (S)-2-Aceto-2-hydroxybutanoate. Pyruvate + 2-Oxobutanoate <=> (S)-2-Aceto-2-hydroxybutanoate + CO2 (R08648, EC 2.2.1.6). Catalysed by acetolactate synthase I/II/III large subunit: ilvB; acetolactate synthase I/III small subunit: ilvN.
Step 7: (S)-2-Aceto-2-hydroxybutanoate <=> (R)-3-Hydroxy-3-methyl-2-oxopentanoate (R05069, EC 1.1.1.86). Catalysed by ketol-acid reductoisomerase: ilvC.
Step 8: (R)-3-Hydroxy-3-methyl-2-oxopentanoate => (R)-2,3-Dihydroxy-3-methylpentanoate. (R)-2,3-Dihydroxy-3-methylpentanoate + NADP+ <=> (R)-3-Hydroxy-3-methyl-2-oxopentanoate + NADPH + H+ (R05068, EC 1.1.1.86). Catalysed by ketol-acid reductoisomerase: ilvC.
Step 9: (R)-2,3-Dihydroxy-3-methylpentanoate => (S)-3-Methyl-2-oxopentanoic acid. (R)-2,3-Dihydroxy-3-methylpentanoate <=> (S)-3-Methyl-2-oxopentanoic acid + H2O (R05070, EC 4.2.1.9). Catalysed by dihydroxy-acid dehydratase: ilvD.
Step 10: (S)-3-Methyl-2-oxopentanoic acid <=> L-Isoleucine. L-Isoleucine + 2-Oxoglutarate <=> (S)-3-Methyl-2-oxopentanoic acid + L-Glutamate (R02199, EC 2.6.1.42). Catalysed by branched-chain amino acid aminotransferase: FIV34_03160, FIV34_19480.

Lysine biosynthesis, succinyl-DAP pathway, aspartate => lysine (module M00016, complete in this genome)
Step 1: L-Aspartate => 4-Phospho-L-aspartate. ATP + L-Aspartate <=> ADP + 4-Phospho-L-aspartate (R00480, EC 2.7.2.4). Catalysed by bifunctional diaminopimelate decarboxylase / aspartate kinase: FIV34_16575.
Step 2: 4-Phospho-L-aspartate => L-Aspartate 4-semialdehyde. L-Aspartate 4-semialdehyde + Orthophosphate + NADP+ <=> 4-Phospho-L-aspartate + NADPH + H+ (R02291, EC 1.2.1.11). Catalysed by aspartate-semialdehyde dehydrogenase: FIV34_07815.
Step 3: L-Aspartate 4-semialdehyde => (2S,4S)-4-Hydroxy-2,3,4,5-tetrahydrodipicolinate. L-Aspartate 4-semialdehyde + Pyruvate <=> (2S,4S)-4-Hydroxy-2,3,4,5-tetrahydrodipicolinate + H2O (R10147, EC 4.3.3.7). Catalysed by 4-hydroxy-tetrahydrodipicolinate synthase: FIV34_13910.
Step 4: (2S,4S)-4-Hydroxy-2,3,4,5-tetrahydrodipicolinate => 2,3,4,5-Tetrahydrodipicolinate. 2,3,4,5-Tetrahydrodipicolinate + NAD+ + H2O <=> (2S,4S)-4-Hydroxy-2,3,4,5-tetrahydrodipicolinate + NADH + H+ (R04198, EC 1.17.1.8). Catalysed by 4-hydroxy-tetrahydrodipicolinate reductase: FIV34_12835. Alternatively: 2,3,4,5-Tetrahydrodipicolinate + NADP+ + H2O <=> (2S,4S)-4-Hydroxy-2,3,4,5-tetrahydrodipicolinate + NADPH + H+ (R04199, EC 1.17.1.8). Catalysed by 4-hydroxy-tetrahydrodipicolinate reductase: FIV34_12835.
Step 5: 2,3,4,5-Tetrahydrodipicolinate => N-Succinyl-2-L-amino-6-oxoheptanedioate. Succinyl-CoA + 2,3,4,5-Tetrahydrodipicolinate + H2O <=> CoA + N-Succinyl-2-L-amino-6-oxoheptanedioate (R04365, EC 2.3.1.117). Catalysed by 2,3,4,5-tetrahydropyridine-2,6-dicarboxylate N-succinyltransferase: dapD (FIV34_15950).
Step 6: N-Succinyl-2-L-amino-6-oxoheptanedioate => N-Succinyl-LL-2,6-diaminoheptanedioate. N-Succinyl-LL-2,6-diaminoheptanedioate + 2-Oxoglutarate <=> N-Succinyl-2-L-amino-6-oxoheptanedioate + L-Glutamate (R04475, EC 2.6.1.17). Catalysed by acetylornithine/N-succinyldiaminopimelate aminotransferase: FIV34_18080.
Step 7: N-Succinyl-LL-2,6-diaminoheptanedioate => LL-2,6-Diaminoheptanedioate. N-Succinyl-LL-2,6-diaminoheptanedioate + H2O <=> Succinate + LL-2,6-Diaminoheptanedioate (R02734, EC 3.5.1.18). Catalysed by succinyl-diaminopimelate desuccinylase: dapE (FIV34_15940).
Step 8: LL-2,6-Diaminoheptanedioate <=> meso-2,6-Diaminoheptanedioate (R02735, EC 5.1.1.7). Catalysed by diaminopimelate epimerase: dapF (FIV34_20730).
Step 9: meso-2,6-Diaminoheptanedioate => L-Lysine. meso-2,6-Diaminoheptanedioate <=> L-Lysine + CO2 (R00451, EC 4.1.1.20). Catalysed by bifunctional diaminopimelate decarboxylase / aspartate kinase: FIV34_16575.

Histidine biosynthesis, PRPP => histidine (module M00026, complete in this genome)
Step 1: 5-Phospho-alpha-D-ribose 1-diphosphate => 1-(5-Phospho-D-ribosyl)-ATP. 1-(5-Phospho-D-ribosyl)-ATP + Diphosphate <=> ATP + 5-Phospho-alpha-D-ribose 1-diphosphate (R01071, EC 2.4.2.17). Catalysed by ATP phosphoribosyltransferase: FIV34_06880.
Step 2: 1-(5-Phospho-D-ribosyl)-ATP => Phosphoribosyl-AMP. 1-(5-Phospho-D-ribosyl)-ATP + H2O <=> Phosphoribosyl-AMP + Diphosphate (R04035, EC 3.6.1.31). Catalysed by phosphoribosyl-AMP cyclohydrolase / phosphoribosyl-ATP pyrophosphohydrolase: FIV34_06915.
Step 3: Phosphoribosyl-AMP => 5-(5-Phospho-D-ribosylaminoformimino)-1-(5-phosphoribosyl)-imidazole-4-carboxamide. Phosphoribosyl-AMP + H2O <=> 5-(5-Phospho-D-ribosylaminoformimino)-1-(5-phosphoribosyl)-imidazole-4-carboxamide (R04037, EC 3.5.4.19). Catalysed by phosphoribosyl-AMP cyclohydrolase / phosphoribosyl-ATP pyrophosphohydrolase: FIV34_06915.
Step 4: 5-(5-Phospho-D-ribosylaminoformimino)-1-(5-phosphoribosyl)-imidazole-4-carboxamide <=> N-(5'-Phospho-D-1'-ribulosylformimino)-5-amino-1-(5''-phospho-D-ribosyl)-4-imidazolecarboxamide (R04640, EC 5.3.1.16). Catalysed by phosphoribosylformimino-5-aminoimidazole carboxamide ribotide isomerase: hisA (FIV34_06905).
Step 5: N-(5'-Phospho-D-1'-ribulosylformimino)-5-amino-1-(5''-phospho-D-ribosyl)-4-imidazolecarboxamide => D-erythro-1-(Imidazol-4-yl)glycerol 3-phosphate. N-(5'-Phospho-D-1'-ribulosylformimino)-5-amino-1-(5''-phospho-D-ribosyl)-4-imidazolecarboxamide + L-Glutamine <=> D-erythro-1-(Imidazol-4-yl)glycerol 3-phosphate + 1-(5'-Phosphoribosyl)-5-amino-4-imidazolecarboxamide + L-Glutamate (R04558, EC 4.3.2.10). Catalysed by imidazole glycerol-phosphate synthase subunit HisF: hisF (FIV34_06910); imidazole glycerol-phosphate synthase subunit HisH: hisH (FIV34_06900).
Step 6: D-erythro-1-(Imidazol-4-yl)glycerol 3-phosphate => 3-(Imidazol-4-yl)-2-oxopropyl phosphate. D-erythro-1-(Imidazol-4-yl)glycerol 3-phosphate <=> 3-(Imidazol-4-yl)-2-oxopropyl phosphate + H2O (R03457, EC 4.2.1.19). Catalysed by imidazoleglycerol-phosphate dehydratase / histidinol-phosphatase: hisB (FIV34_06895).
Step 7: 3-(Imidazol-4-yl)-2-oxopropyl phosphate => L-Histidinol phosphate. L-Histidinol phosphate + 2-Oxoglutarate <=> 3-(Imidazol-4-yl)-2-oxopropyl phosphate + L-Glutamate (R03243, EC 2.6.1.9). Catalysed by histidinol-phosphate aminotransferase: hisC (FIV34_06890), FIV34_07020.
Step 8: L-Histidinol phosphate => L-Histidinol. L-Histidinol phosphate + H2O <=> L-Histidinol + Orthophosphate (R03013, EC 3.1.3.15). Catalysed by imidazoleglycerol-phosphate dehydratase / histidinol-phosphatase: hisB; histidinol-phosphatase: hisN (FIV34_07785), FIV34_16635.
Step 9: L-Histidinol => L-Histidinal. L-Histidinol + NAD+ <=> L-Histidinal + NADH + H+ (R03012, EC 1.1.1.23). Catalysed by histidinol dehydrogenase: hisD (FIV34_06885).
Step 10: L-Histidinal => L-Histidine. L-Histidinal + H2O + NAD+ <=> L-Histidine + NADH + H+ (R01163, EC 1.1.1.23). Catalysed by histidinol dehydrogenase: hisD.

Arginine biosynthesis, glutamate => acetylcitrulline => arginine (module M00845, complete in this genome)
Step 1: L-Glutamate => N-Acetyl-L-glutamate. Acetyl-CoA + L-Glutamate <=> CoA + N-Acetyl-L-glutamate (R00259, EC 2.3.1.1). Catalysed by bifunctional N-acetylglutamate synthase/kinase: FIV34_14300.
Step 2: N-Acetyl-L-glutamate => N-Acetyl-L-glutamate 5-phosphate. ATP + N-Acetyl-L-glutamate <=> ADP + N-Acetyl-L-glutamate 5-phosphate (R02649, EC 2.7.2.8). Catalysed by bifunctional N-acetylglutamate synthase/kinase: FIV34_14300.
Step 3: N-Acetyl-L-glutamate 5-phosphate => N-Acetyl-L-glutamate 5-semialdehyde. N-Acetyl-L-glutamate 5-semialdehyde + Orthophosphate + NADP+ <=> N-Acetyl-L-glutamate 5-phosphate + NADPH + H+ (R03443, EC 1.2.1.38). Catalysed by N-acetyl-gamma-glutamyl-phosphate reductase: FIV34_14295.
Step 4: N-Acetyl-L-glutamate 5-semialdehyde => N-Acetylornithine. N-Acetylornithine + 2-Oxoglutarate <=> N-Acetyl-L-glutamate 5-semialdehyde + L-Glutamate (R02283, EC 2.6.1.11). Catalysed by acetylornithine/N-succinyldiaminopimelate aminotransferase: FIV34_18080.
Step 5: N-Acetylornithine + Carbamoyl phosphate => N-Acetyl-L-citrulline. Carbamoyl phosphate + N-Acetylornithine <=> Orthophosphate + N-Acetyl-L-citrulline (R07245, EC 2.1.3.9). Catalysed by N-acetylornithine carbamoyltransferase: FIV34_14315.
Step 6: N-Acetyl-L-citrulline => L-Citrulline. N-Acetyl-L-citrulline + H2O <=> Acetate + L-Citrulline (R09107, EC 3.5.1.16). Catalysed by acetylornithine deacetylase: FIV34_14305.
Step 7: L-Citrulline + L-Aspartate => N-(L-Arginino)succinate. ATP + L-Citrulline + L-Aspartate <=> AMP + Diphosphate + N-(L-Arginino)succinate (R01954, EC 6.3.4.5). Catalysed by argininosuccinate synthase: FIV34_14310.
Step 8: N-(L-Arginino)succinate => L-Arginine + Fumarate. N-(L-Arginino)succinate <=> Fumarate + L-Arginine (R01086, EC 4.3.2.1). Catalysed by argininosuccinate lyase: FIV34_14290.

Shikimate pathway, phosphoenolpyruvate + erythrose-4P => chorismate (module M00022, complete in this genome)
Step 1: Phosphoenolpyruvate + D-Erythrose 4-phosphate => 2-Dehydro-3-deoxy-D-arabino-heptonate 7-phosphate. Phosphoenolpyruvate + D-Erythrose 4-phosphate + H2O <=> 2-Dehydro-3-deoxy-D-arabino-heptonate 7-phosphate + Orthophosphate (R01826, EC 2.5.1.54). Catalysed by 3-deoxy-7-phosphoheptulonate synthase: FIV34_05195.
Step 2: 2-Dehydro-3-deoxy-D-arabino-heptonate 7-phosphate => 3-Dehydroquinate. 2-Dehydro-3-deoxy-D-arabino-heptonate 7-phosphate <=> 3-Dehydroquinate + Orthophosphate (R03083, EC 4.2.3.4). Catalysed by 3-dehydroquinate synthase: FIV34_05885.
Step 3: 3-Dehydroquinate => 3-Dehydroshikimate. 3-Dehydroquinate <=> 3-Dehydroshikimate + H2O (R03084, EC 4.2.1.10). Catalysed by 3-dehydroquinate dehydratase II: aroQ (FIV34_02780).
Step 4: 3-Dehydroshikimate => Shikimate. Shikimate + NADP+ <=> 3-Dehydroshikimate + NADPH + H+ (R02413, EC 1.1.1.25). Catalysed by shikimate dehydrogenase: aroE (FIV34_20700).
Step 5: Shikimate => Shikimate 3-phosphate. ATP + Shikimate <=> ADP + Shikimate 3-phosphate (R02412, EC 2.7.1.71). Catalysed by shikimate kinase: FIV34_05890.
Step 6: Shikimate 3-phosphate => 5-O-(1-Carboxyvinyl)-3-phosphoshikimate. Phosphoenolpyruvate + Shikimate 3-phosphate <=> Orthophosphate + 5-O-(1-Carboxyvinyl)-3-phosphoshikimate (R03460, EC 2.5.1.19). Catalysed by 3-phosphoshikimate 1-carboxyvinyltransferase: aroA (FIV34_07025).
Step 7: 5-O-(1-Carboxyvinyl)-3-phosphoshikimate => Chorismate. 5-O-(1-Carboxyvinyl)-3-phosphoshikimate <=> Chorismate + Orthophosphate (R01714, EC 4.2.3.5). Catalysed by chorismate synthase: aroC (FIV34_07805).

Tryptophan biosynthesis, chorismate => tryptophan (module M00023, complete in this genome)
Step 1: Chorismate => Anthranilate. Chorismate + Ammonia <=> Anthranilate + Pyruvate + H2O (R00985, EC 4.1.3.27). Catalysed by anthranilate synthase component I: FIV34_17845; anthranilate synthase component II: FIV34_02435. Alternatively: Chorismate + L-Glutamine <=> Anthranilate + Pyruvate + L-Glutamate (R00986, EC 4.1.3.27). Catalysed by anthranilate synthase component I: FIV34_17845; anthranilate synthase component II: FIV34_02435.
Step 2: Anthranilate => N-(5-Phospho-D-ribosyl)anthranilate. N-(5-Phospho-D-ribosyl)anthranilate + Diphosphate <=> Anthranilate + 5-Phospho-alpha-D-ribose 1-diphosphate (R01073, EC 2.4.2.18). Catalysed by anthranilate phosphoribosyltransferase: trpD (FIV34_02440).
Step 3: N-(5-Phospho-D-ribosyl)anthranilate <=> 1-(2-Carboxyphenylamino)-1-deoxy-D-ribulose 5-phosphate (R03509, EC 5.3.1.24). Catalysed by phosphoribosylanthranilate isomerase: FIV34_07835.
Step 4: 1-(2-Carboxyphenylamino)-1-deoxy-D-ribulose 5-phosphate => Indoleglycerol phosphate. 1-(2-Carboxyphenylamino)-1-deoxy-D-ribulose 5-phosphate <=> Indoleglycerol phosphate + CO2 + H2O (R03508, EC 4.1.1.48). Catalysed by indole-3-glycerol phosphate synthase: trpC (FIV34_02445).
Step 5: Indoleglycerol phosphate => L-Tryptophan. L-Serine + Indoleglycerol phosphate <=> L-Tryptophan + D-Glyceraldehyde 3-phosphate + H2O (R02722, EC 4.2.1.20). Catalysed by tryptophan synthase alpha chain: FIV34_07845; tryptophan synthase beta chain: trpB (FIV34_07840).

Glycolysis, core module involving three-carbon compounds (module M00002, complete in this genome)
Step 1: Glycerone phosphate <=> D-Glyceraldehyde 3-phosphate. D-Glyceraldehyde 3-phosphate <=> Glycerone phosphate (R01015, EC 5.3.1.1). Catalysed by triosephosphate isomerase (TIM): FIV34_08175.
Step 2: D-Glyceraldehyde 3-phosphate <=> 3-Phospho-D-glyceroyl phosphate. D-Glyceraldehyde 3-phosphate + Orthophosphate + NAD+ <=> 3-Phospho-D-glyceroyl phosphate + NADH + H+ (R01061, EC 1.2.1.12). Catalysed by glyceraldehyde 3-phosphate dehydrogenase (phosphorylating): gap (FIV34_04235).
Step 3: 3-Phospho-D-glyceroyl phosphate <=> 3-Phospho-D-glycerate. ATP + 3-Phospho-D-glycerate <=> ADP + 3-Phospho-D-glyceroyl phosphate (R01512, EC 2.7.2.3). Catalysed by phosphoglycerate kinase: FIV34_04305.
Step 4: 3-Phospho-D-glycerate <=> 2-Phospho-D-glycerate. 2-Phospho-D-glycerate <=> 3-Phospho-D-glycerate (R01518, EC 5.4.2.11). Catalysed by 2,3-bisphosphoglycerate-dependent phosphoglycerate mutase: gpmA (FIV34_01610); 2,3-bisphosphoglycerate-dependent phosphoglycerate mutase: FIV34_20135.
Step 5: 2-Phospho-D-glycerate <=> Phosphoenolpyruvate. 2-Phospho-D-glycerate <=> Phosphoenolpyruvate + H2O (R00658, EC 4.2.1.11). Catalysed by enolase 1/2/3: FIV34_13845.
Step 6: Phosphoenolpyruvate => Pyruvate. ATP + Pyruvate <=> ADP + Phosphoenolpyruvate (R00200, EC 2.7.1.40). Catalysed by pyruvate kinase: pyk (FIV34_04245).

Threonine biosynthesis, aspartate => homoserine => threonine (module M00018, complete in this genome)
Step 1: L-Aspartate => 4-Phospho-L-aspartate. Reaction R00480 (FIV34_16575), as in step 1 of module M00016.
Step 2: 4-Phospho-L-aspartate => L-Aspartate 4-semialdehyde. Reaction R02291 (FIV34_07815), as in step 2 of module M00016.
Step 3: L-Aspartate 4-semialdehyde => L-Homoserine. L-Homoserine + NAD+ <=> L-Aspartate 4-semialdehyde + NADH + H+ (R01773, EC 1.1.1.3). Catalysed by homoserine dehydrogenase: FIV34_16230, FIV34_19450. Alternatively: L-Homoserine + NADP+ <=> L-Aspartate 4-semialdehyde + NADPH + H+ (R01775, EC 1.1.1.3). Catalysed by homoserine dehydrogenase: FIV34_16230, FIV34_19450.
Step 4: L-Homoserine => O-Phospho-L-homoserine. ATP + L-Homoserine <=> ADP + O-Phospho-L-homoserine (R01771, EC 2.7.1.39). Catalysed by homoserine kinase: FIV34_19455.
Step 5: O-Phospho-L-homoserine => L-Threonine. O-Phospho-L-homoserine + H2O <=> L-Threonine + Orthophosphate (R01466, EC 4.2.3.1). Catalysed by threonine synthase: thrC (FIV34_19460).

Pentose phosphate pathway, non-oxidative phase, fructose-6P => ribose-5P (module M00007, complete in this genome)
Step 1: D-Fructose 6-phosphate + D-Glyceraldehyde 3-phosphate <=> D-Erythrose 4-phosphate + D-Xylulose 5-phosphate (R01067, EC 2.2.1.1). Catalysed by transketolase: tkt (FIV34_04270).
Step 2: D-Erythrose 4-phosphate + D-Fructose 6-phosphate <=> Sedoheptulose 7-phosphate + D-Glyceraldehyde 3-phosphate. Sedoheptulose 7-phosphate + D-Glyceraldehyde 3-phosphate <=> D-Erythrose 4-phosphate + D-Fructose 6-phosphate (R08575, EC 2.2.1.2). Catalysed by transaldolase: tal (FIV34_02065).
Step 3: Sedoheptulose 7-phosphate + D-Glyceraldehyde 3-phosphate <=> D-Ribose 5-phosphate + D-Xylulose 5-phosphate (R01641, EC 2.2.1.1). Catalysed by transketolase: tkt.
Step 4: D-Xylulose 5-phosphate <=> D-Ribulose 5-phosphate. D-Ribulose 5-phosphate <=> D-Xylulose 5-phosphate (R01529, EC 5.1.3.1). Catalysed by ribulose-phosphate 3-epimerase: FIV34_17870.
Step 5: D-Ribulose 5-phosphate <=> D-Ribose 5-phosphate. D-Ribose 5-phosphate <=> D-Ribulose 5-phosphate (R01056, EC 5.3.1.6). Catalysed by ribose 5-phosphate isomerase A: rpiA (FIV34_18505).

Citrate cycle, first carbon oxidation, oxaloacetate => 2-oxoglutarate (module M00010, complete in this genome)
Step 1: Oxaloacetate + Acetyl-CoA => Citrate. Citrate + CoA <=> Acetyl-CoA + H2O + Oxaloacetate (R00351, EC 2.3.3.1, 2.3.3.5). Catalysed by citrate synthase: FIV34_02830; 2-methylcitrate synthase: prpC (FIV34_05300).
Step 2: Citrate => Isocitrate. Citrate <=> cis-Aconitate + H2O (R01325, EC 4.2.1.3). Catalysed by aconitate hydratase: acnA (FIV34_06960). Then: Isocitrate <=> cis-Aconitate + H2O (R01900, EC 4.2.1.3). Catalysed by aconitate hydratase: acnA. Alternatively: Citrate <=> Isocitrate (R01324, EC 4.2.1.3). Catalysed by aconitate hydratase: acnA.
Step 3: Isocitrate => 2-Oxoglutarate. Isocitrate + NADP+ <=> Oxalosuccinate + NADPH + H+ (R01899, EC 1.1.1.42). Catalysed by isocitrate dehydrogenase: FIV34_19150. Then: Oxalosuccinate <=> 2-Oxoglutarate + CO2 (R00268, EC 1.1.1.42). Catalysed by isocitrate dehydrogenase: FIV34_19150. Alternatively: Isocitrate + NADP+ <=> 2-Oxoglutarate + CO2 + NADPH + H+ (R00267, EC 1.1.1.42). Catalysed by isocitrate dehydrogenase: FIV34_19150. Alternatively: Isocitrate + NAD+ <=> 2-Oxoglutarate + CO2 + NADH + H+ (R00709, EC 1.1.1.41). Catalysed by isocitrate dehydrogenase (NAD+): FIV34_13945.

Phenylalanine biosynthesis, chorismate => phenylpyruvate => phenylalanine (module M00024, complete in this genome)
Step 1: Chorismate <=> Prephenate (R01715, EC 5.4.99.5). Catalysed by chorismate mutase / prephenate dehydratase: pheA (FIV34_07015).
Step 2: Prephenate => Phenylpyruvate. Prephenate <=> Phenylpyruvate + H2O + CO2 (R01373, EC 4.2.1.51). Catalysed by chorismate mutase / prephenate dehydratase: pheA.
Step 3: Phenylpyruvate => L-Phenylalanine. L-Phenylalanine + 2-Oxoglutarate <=> Phenylpyruvate + L-Glutamate (R00694, EC 2.6.1.1, 2.6.1.57, 2.6.1.9). Catalysed by aspartate aminotransferase: FIV34_08120; histidinol-phosphate aminotransferase: hisC, FIV34_07020; aromatic-amino-acid transaminase: FIV34_01775.

Proline biosynthesis, glutamate => proline (module M00015, complete in this genome)
Step 1: L-Glutamate => L-Glutamyl 5-phosphate. ATP + L-Glutamate <=> ADP + L-Glutamyl 5-phosphate (R00239, EC 2.7.2.11). Catalysed by glutamate 5-kinase: proB (FIV34_14285).
Step 2: L-Glutamyl 5-phosphate => L-Glutamate 5-semialdehyde. L-Glutamate 5-semialdehyde + Orthophosphate + NADP+ <=> L-Glutamyl 5-phosphate + NADPH + H+ (R03313, EC 1.2.1.41). Catalysed by glutamate-5-semialdehyde dehydrogenase: FIV34_14280.
Step 3: L-Glutamate 5-semialdehyde => (S)-1-Pyrroline-5-carboxylate. L-Glutamate 5-semialdehyde <=> (S)-1-Pyrroline-5-carboxylate + H2O (R03314). Non-enzymatic.
Step 4: (S)-1-Pyrroline-5-carboxylate => L-Proline. L-Proline + NADP+ <=> (S)-1-Pyrroline-5-carboxylate + NADPH + H+ (R01251, EC 1.5.1.2). Catalysed by pyrroline-5-carboxylate reductase: FIV34_15525.

Cysteine biosynthesis, serine => cysteine (module M00021, complete in this genome)
Step 1: L-Serine => O-Acetyl-L-serine. L-Serine + Acetyl-CoA <=> O-Acetyl-L-serine + CoA (R00586, EC 2.3.1.30). Catalysed by serine O-acetyltransferase: FIV34_10995.
Step 2: O-Acetyl-L-serine + Hydrogen sulfide => L-Cysteine. O-Acetyl-L-serine + Hydrogen sulfide <=> L-Cysteine + Acetate (R00897, EC 2.5.1.47). Catalysed by cysteine synthase: FIV34_16245, cysK (FIV34_18540).

Cysteine biosynthesis, homocysteine + serine => cysteine (module M00338, complete in this genome)
Step 1: L-Serine + L-Homocysteine => L-Cystathionine. L-Serine + L-Homocysteine <=> L-Cystathionine + H2O (R01290, EC 4.2.1.22). Catalysed by cystathionine beta-synthase: FIV34_04335.
Step 2: L-Cystathionine => L-Cysteine. L-Cystathionine + H2O <=> L-Cysteine + Ammonia + 2-Oxobutanoate (R01001, EC 4.4.1.1). Catalysed by cystathionine gamma-lyase: FIV34_04385.

Methionine biosynthesis, aspartate => homoserine => methionine (module M00017, partly present)
Step 1: L-Aspartate => 4-Phospho-L-aspartate. Reaction R00480 (FIV34_16575), as in step 1 of module M00016.
Step 2: 4-Phospho-L-aspartate => L-Aspartate 4-semialdehyde. Reaction R02291 (FIV34_07815), as in step 2 of module M00016.
Step 3: L-Aspartate 4-semialdehyde => L-Homoserine. Reaction R01773 (FIV34_16230, FIV34_19450), as in step 3 of module M00018. Alternatively: Reaction R01775 (FIV34_16230, FIV34_19450), as in step 3 of module M00018.
Step 4: L-Homoserine => O-Succinyl-L-homoserine. Succinyl-CoA + L-Homoserine <=> CoA + O-Succinyl-L-homoserine (R01777, EC 2.3.1.46). Catalysed by homoserine O-acetyltransferase/O-succinyltransferase: FIV34_08805, FIV34_16240.
Step 5: O-Succinyl-L-homoserine => L-Cystathionine. O-Succinyl-L-homoserine + L-Cysteine <=> L-Cystathionine + Succinate (R03260, EC 2.5.1.48). Catalysed by cystathionine gamma-synthase: metB (FIV34_16235).
Step 6: From the product of step 3: L-Homoserine => O-Phospho-L-homoserine. Reaction R01771 (FIV34_19455), as in step 4 of module M00018.
Step 7: O-Phospho-L-homoserine => L-Cystathionine. Reaction R13363. No gene is listed for this step.
Step 8: L-Cystathionine => L-Homocysteine. Reaction R01286. No gene is listed for this step.
Step 9: L-Homocysteine => L-Methionine. 5-Methyltetrahydrofolate + L-Homocysteine <=> Tetrahydrofolate + L-Methionine (R00946, EC 2.1.1.13). Catalysed by 5-methyltetrahydrofolate--homocysteine methyltransferase: FIV34_15010, metH (FIV34_15015). Alternatively: 5-Methyltetrahydropteroyltri-L-glutamate + L-Homocysteine <=> Tetrahydropteroyltri-L-glutamate + L-Methionine (R04405, EC 2.1.1.14). Catalysed by 5-methyltetrahydropteroyltriglutamate--homocysteine methyltransferase: metE (FIV34_03270).

Isoleucine biosynthesis, pyruvate => 2-oxobutanoate (module M00535, partly present)
Step 1: Pyruvate => (R)-2-Methylmalate. Reaction R07399. No gene is listed for this step.
Step 2: (R)-2-Methylmalate => 2-Methylmaleate. (R)-2-Methylmalate <=> 2-Methylmaleate + H2O (R03896, EC 4.2.1.35). Catalysed by 3-isopropylmalate/(R)-2-methylmalate dehydratase large subunit: leuC (FIV34_19485); 3-isopropylmalate/(R)-2-methylmalate dehydratase small subunit: leuD (FIV34_19490).
Step 3: 2-Methylmaleate => D-erythro-3-Methylmalate. 2-Methylmaleate + H2O <=> D-erythro-3-Methylmalate (R03898, EC 4.2.1.35). Catalysed by 3-isopropylmalate/(R)-2-methylmalate dehydratase large subunit: leuC; 3-isopropylmalate/(R)-2-methylmalate dehydratase small subunit: leuD.
Step 4: D-erythro-3-Methylmalate => 2-Oxobutanoate. 2-Oxobutanoate + CO2 + NADH + H+ <=> D-erythro-3-Methylmalate + NAD+ (R00994, EC 1.1.1.85). Catalysed by 3-isopropylmalate dehydrogenase: leuB (FIV34_19495).

Serine biosynthesis, glycerate-3P => serine (module M00020, partly present)
Step 1: 3-Phospho-D-glycerate <=> 3-Phosphonooxypyruvate. 3-Phospho-D-glycerate + NAD+ <=> 3-Phosphonooxypyruvate + NADH + H+ (R01513, EC 1.1.1.95). Catalysed by D-3-phosphoglycerate dehydrogenase / 2-oxoglutarate reductase: serA (FIV34_06460).
Step 2: 3-Phosphonooxypyruvate <=> O-Phospho-L-serine. O-Phospho-L-serine + 2-Oxoglutarate <=> 3-Phosphonooxypyruvate + L-Glutamate (R04173, EC 2.6.1.52). Catalysed by phosphoserine aminotransferase: serC (FIV34_07010).
Step 3: O-Phospho-L-serine => L-Serine. Reaction R00582. No gene is listed for this step.

Further reactions
L-Threonine => 2-Oxobutanoate. L-Threonine <=> 2-Oxobutanoate + Ammonia (R00996, EC 4.3.1.19). Catalysed by threonine dehydratase: FIV34_19585.
L-Methionine => S-Adenosyl-L-methionine. Orthophosphate + Diphosphate + S-Adenosyl-L-methionine <=> ATP + L-Methionine + H2O (R00177, EC 2.5.1.6). Catalysed by S-adenosylmethionine synthetase: FIV34_03260.
N-Acetylornithine => L-Ornithine. N-Acetylornithine + H2O <=> Acetate + L-Ornithine (R00669, EC 3.5.1.16). Catalysed by acetylornithine deacetylase: FIV34_14305.
L-Arginine => L-Ornithine + Urea. L-Arginine + H2O <=> L-Ornithine + Urea (R00551, EC 3.5.3.1). Catalysed by arginase: rocF (FIV34_04170).
D-Fructose 6-phosphate <=> D-Fructose 1,6-bisphosphate. ATP + D-Fructose 6-phosphate <=> ADP + D-Fructose 1,6-bisphosphate (R00756, EC 2.7.1.11). Catalysed by ATP-dependent phosphofructokinase / diphosphate-dependent phosphofructokinase: FIV34_18110.
D-Fructose 1,6-bisphosphate <=> D-Glyceraldehyde 3-phosphate. D-Fructose 1,6-bisphosphate <=> Glycerone phosphate + D-Glyceraldehyde 3-phosphate (R01068, EC 4.1.2.13). Catalysed by fructose-bisphosphate aldolase, class I: FIV34_04255; fructose-bisphosphate aldolase, class I: FIV34_07380.
3-(4-Hydroxyphenyl)pyruvate => L-Tyrosine. L-Tyrosine + 2-Oxoglutarate <=> 3-(4-Hydroxyphenyl)pyruvate + L-Glutamate (R00734, EC 2.6.1.1, 2.6.1.57, 2.6.1.9). Catalysed by aspartate aminotransferase: FIV34_08120; histidinol-phosphate aminotransferase: hisC, FIV34_07020; aromatic-amino-acid transaminase: FIV34_01775.
Prephenate => L-Arogenate. Oxaloacetate + L-Arogenate <=> L-Aspartate + Prephenate (R01731, EC 2.6.1.57). Catalysed by aromatic-amino-acid transaminase: FIV34_01775.
L-Arogenate => L-Phenylalanine. L-Arogenate <=> L-Phenylalanine + H2O + CO2 (R00691, EC 4.2.1.51). Catalysed by chorismate mutase / prephenate dehydratase: pheA.
D-Ribose 5-phosphate => 5-Phospho-alpha-D-ribose 1-diphosphate. ATP + D-Ribose 5-phosphate <=> AMP + 5-Phospho-alpha-D-ribose 1-diphosphate (R01049, EC 2.7.6.1). Catalysed by ribose-phosphate pyrophosphokinase: FIV34_04910.
3-Methyl-2-oxobutanoic acid => alpha-Isopropylmalate. alpha-Isopropylmalate + CoA <=> Acetyl-CoA + 3-Methyl-2-oxobutanoic acid + H2O (R01213, EC 2.3.3.13). Catalysed by 2-isopropylmalate synthase: FIV34_19475.
alpha-Isopropylmalate => (2R,3S)-3-Isopropylmalate. (2R,3S)-3-Isopropylmalate <=> alpha-Isopropylmalate (R10170, EC 4.2.1.33). Catalysed by 3-isopropylmalate/(R)-2-methylmalate dehydratase large subunit: leuC; 3-isopropylmalate/(R)-2-methylmalate dehydratase small subunit: leuD.
(2R,3S)-3-Isopropylmalate => 4-Methyl-2-oxopentanoate. (2R,3S)-3-Isopropylmalate + NAD+ <=> 4-Methyl-2-oxopentanoate + CO2 + NADH + H+ (R10052, EC 1.1.1.85). Catalysed by 3-isopropylmalate dehydrogenase: leuB.
L-Aspartate <=> Oxaloacetate. L-Aspartate + 2-Oxoglutarate <=> Oxaloacetate + L-Glutamate (R00355, EC 2.6.1.1). Catalysed by aspartate aminotransferase: FIV34_08120.
L-Aspartate => L-Asparagine. ATP + L-Aspartate + L-Glutamine + H2O <=> AMP + Diphosphate + L-Asparagine + L-Glutamate (R00578, EC 6.3.5.4). Catalysed by asparagine synthase (glutamine-hydrolysing): FIV34_07950.
L-Glutamate => L-Glutamine. ATP + L-Glutamate + Ammonia <=> ADP + Orthophosphate + L-Glutamine (R00253, EC 6.3.1.2). Catalysed by glutamine synthetase: glnA (FIV34_00810).
L-Glutamine => L-Glutamate. 2 L-Glutamate + NADP+ <=> L-Glutamine + 2-Oxoglutarate + NADPH + H+ (R00114, EC 1.4.1.13). Catalysed by glutamate synthase (NADPH) large chain: gltB (FIV34_18660); glutamate synthase (NADPH) small chain: FIV34_18655.
L-Threonine <=> Glycine. L-Threonine <=> Glycine + Acetaldehyde (R00751, EC 4.1.2.48). Catalysed by threonine aldolase: FIV34_07120, ltaE (FIV34_19200).
Glycine <=> L-Serine. 5,10-Methylenetetrahydrofolate + Glycine + H2O <=> Tetrahydrofolate + L-Serine (R00945, EC 2.1.2.1). Catalysed by glycine hydroxymethyltransferase: FIV34_16720.
L-Serine => Pyruvate. L-Serine <=> Pyruvate + Ammonia (R00220, EC 4.3.1.17, 4.3.1.19). Catalysed by L-serine dehydratase: FIV34_16215; threonine dehydratase: FIV34_19585.
2-Oxoglutarate <=> L-Glutamate. L-Alanine + 2-Oxoglutarate <=> Pyruvate + L-Glutamate (R00258, EC 2.6.1.2). Catalysed by alanine-synthesizing transaminase: FIV34_19035.
(S)-1-Pyrroline-5-carboxylate => L-Proline. L-Proline + NAD+ <=> (S)-1-Pyrroline-5-carboxylate + NADH + H+ (R01248, EC 1.5.1.2). Catalysed by pyrroline-5-carboxylate reductase: FIV34_15525.
O-Phospho-L-serine => L-Cysteine. O-Phospho-L-serine + Hydrogen sulfide <=> L-Cysteine + Orthophosphate (R07274, EC 2.5.1.47). Catalysed by cysteine synthase: FIV34_16245, cysK.
L-Phenylalanine => L-Tyrosine. Tetrahydrobiopterin + L-Phenylalanine + Oxygen <=> Dihydrobiopterin + L-Tyrosine + H2O (R01795, EC 1.14.16.1). Catalysed by phenylalanine-4-hydroxylase: FIV34_00670.
L-Histidinol => L-Histidine. L-Histidinol + 2 NAD+ + H2O <=> L-Histidine + 2 NADH + 2 H+ (R01158, EC 1.1.1.23). Catalysed by histidinol dehydrogenase: hisD.
L-Leucine <=> 4-Methyl-2-oxopentanoate. L-Leucine + 2-Oxoglutarate <=> 4-Methyl-2-oxopentanoate + L-Glutamate (R01090, EC 2.6.1.42). Catalysed by branched-chain amino acid aminotransferase: FIV34_03160, FIV34_19480.

Modules complete in this genome
Valine/isoleucine biosynthesis, pyruvate => valine / 2-oxobutanoate => isoleucine (M00019)
Cysteine biosynthesis, serine => cysteine (M00021)
Shikimate pathway, phosphoenolpyruvate + erythrose-4P => chorismate (M00022)
Tryptophan biosynthesis, chorismate => tryptophan (M00023)
Phenylalanine biosynthesis, chorismate => phenylpyruvate => phenylalanine (M00024)
Histidine biosynthesis, PRPP => histidine (M00026)
Ornithine biosynthesis, glutamate => ornithine (M00028)
Cysteine biosynthesis, homocysteine + serine => cysteine (M00338)
Citrate cycle, first carbon oxidation, oxaloacetate => 2-oxoglutarate (M00010)
Glycolysis, core module involving three-carbon compounds (M00002)
PRPP biosynthesis, ribose-5P => PRPP (M00005)
Pentose phosphate pathway, non-oxidative phase, fructose-6P => ribose-5P (M00007)
Proline biosynthesis, glutamate => proline (M00015)
Lysine biosynthesis, succinyl-DAP pathway, aspartate => lysine (M00016)
Threonine biosynthesis, aspartate => homoserine => threonine (M00018)
Isoleucine biosynthesis, threonine => 2-oxobutanoate => isoleucine (M00570)
Leucine biosynthesis, 2-oxoisovalerate => 2-oxoisocaproate (M00432)
Arginine biosynthesis, glutamate => acetylcitrulline => arginine (M00845)
